Model Exported from COBRA Toolbox (emilpaulitz/PCM): transport
Organism: an organism or community that the file does not name
119 reactions and 8 genes.

reaction | equation | compartment | EC | gene rule | PMID
ABC Acyl Transporter D family member 2, chloroplastic | [FA0705] CoA 16:0 [Palmitoyl-CoA] [outerChloroplastEnvelopeMembrane] → [FA0705] CoA 16:0 [Palmitoyl-CoA] [cytosol] | several | 7.-.-.- | ATN13_1G51010 | -
ABC Acyl Transporter D family member 2, chloroplastic | [FA0705] CoA 18:0 [Stearoyl-CoA] [outerChloroplastEnvelopeMembrane] → [FA0705] CoA 18:0 [Stearoyl-CoA] [cytosol] | several | 7.-.-.- | ATN13_1G51010 | -
ABC Acyl Transporter D family member 2, chloroplastic | [FA0705] CoA 18:1(9Z) [Oleoyl-CoA] [outerChloroplastEnvelopeMembrane] → [FA0705] CoA 18:1(9Z) [Oleoyl-CoA] [cytosol] | several | 7.-.-.- | ATN13_1G51010 | -
fatty acid binding proteins | [FA0705] CoA 18:2(9Z,12Z) [Linoleoyl-CoA] [chloroplastMembrane] → [FA0705] CoA 18:2(9Z,12Z) [Linoleoyl-CoA] [cytosol] | several | 7.-.-.- | ATN13_1G51010 | -
fatty acid binding proteins | [FA0705] CoA 18:3(9Z,12Z,15Z) [Linolenoyl-CoA] [chloroplastMembrane] → [FA0705] CoA 18:3(9Z,12Z,15Z) [Linolenoyl-CoA] [cytosol] | several | 7.-.-.- | ATN13_1G51010 | -
protein FATTY ACID EXPORT 1, chloroplastic | [FA0101] FA 16:0 [chloroplast] → [FA0101] FA 16:0 [outerChloroplastEnvelopeMembrane] | several | - | ATN13_3G52710 | -
protein FATTY ACID EXPORT 1, chloroplastic | [FA0101] FA 18:0 [chloroplast] → [FA0101] FA 18:0 [outerChloroplastEnvelopeMembrane] | several | - | ATN13_3G52710 | -
Protein FATTY ACID EXPORT 1, chloroplastic | [FA0101] FA 18:1(9Z) [chloroplast] → [FA0101] FA 18:1(9Z) [outerChloroplastEnvelopeMembrane] | several | - | ATN13_3G52710 | -
transport, Coenzyme-A | Coenzyme A [cytosol] → Coenzyme A [chloroplast] | several | - | - | -
transport, Coenzyme-A (reversible) | Coenzyme A [chloroplast] → Coenzyme A [cytosol] | several | - | - | -
Fum exporter | Fumarate [chloroplast] → Fumarate [cytosol] | several | - | - | -
G6P exporter | Orthophosphate [chloroplast] + beta-D-glucose 6-phosphate [cytosol] → Orthophosphate [cytosol] + beta-D-glucose 6-phosphate [chloroplast] | several | - | - | -
H-Cys exporter | Homocysteine [chloroplast] → Homocysteine [cytosol] | several | - | - | -
Lys exporter | Lysine [chloroplast] → Lysine [cytosol] | several | - | - | -
NAD transporter | Nicotinamide adenine dinucleotide [cytosol] → Nicotinamide adenine dinucleotide [chloroplast] | several | - | - | -
NAD transporter (reversible) | Nicotinamide adenine dinucleotide [chloroplast] → Nicotinamide adenine dinucleotide [cytosol] | several | - | - | -
NO2 transporter | Nitrite [cytosol] → Nitrite [chloroplast] | several | - | - | -
Polyol transporter 5 | D-Ribose [cytosol] → D-Ribose [chloroplast] | several | - | - | -
PRPP exporter | 5-Phosphoribosyl 1-pyrophosphate [chloroplast] → 5-Phosphoribosyl 1-pyrophosphate [cytosol] | several | - | - | -
Phe exporter | Phenylalanine [chloroplast] → Phenylalanine [cytosol] | several | - | - | -
Ser exporter | Serine [chloroplast] → Serine [cytosol] | several | - | - | -
transport, PA | [GP1001] PA(16:0/18:2(9Z,12Z)), eukaryotic [outerChloroplastEnvelopeMembrane] → [GP1001] PA(16:0/18:2(9Z,12Z)), eukaryotic [chloroplastMembrane] | several | - | At1g27695 and At3g06960 and ATN13_1G28410 and ATN13_1G58510 and ATN13_3G29600 | -
transport, PA | [GP1001] PA(18:2(9Z,12Z)/18:2(9Z,12Z)) [outerChloroplastEnvelopeMembrane] → [GP1001] PA(18:2(9Z,12Z)/18:2(9Z,12Z)) [chloroplastMembrane] | several | - | At1g27695 and At3g06960 and ATN13_1G28410 and ATN13_1G58510 and ATN13_3G29600 | -
transport, PA | [GP1001] PA(18:1(9Z)_18:2(9Z,12Z)) [outerChloroplastEnvelopeMembrane] → [GP1001] PA(18:1(9Z)_18:2(9Z,12Z)) [chloroplastMembrane] | several | - | At1g27695 and At3g06960 and ATN13_1G28410 and ATN13_1G58510 and ATN13_3G29600 | -
Ammonia transporter | Ammonia [cytosol] → Ammonia [chloroplast] | several | - | - | -
2-Oxoglutaramate transporter | 2-Oxoglutaramate [cytosol] → 2-Oxoglutaramate [chloroplast] | several | - | - | -
2-Oxosuccinamate transporter | 2-Oxosuccinamate [cytosol] → 2-Oxosuccinamate [chloroplast] | several | - | - | -
p-ABA transporter, precursor for THF production | 4-Aminobenzoate; p-ABA [chloroplast] → 4-Aminobenzoate; p-ABA [cytosol] + THF biosynthesis ex-/import constraint [chloroplast] | several | - | - | -
Tr_THF | 5,6,7,8-Tetrahydrofolate [cytosol] + THF biosynthesis ex-/import constraint [chloroplast] → 5,6,7,8-Tetrahydrofolate [chloroplast] | several | - | - | -
Tr_THF (reversible) | 5,6,7,8-Tetrahydrofolate [chloroplast] → 5,6,7,8-Tetrahydrofolate [cytosol] + THF biosynthesis ex-/import constraint [chloroplast] | several | - | - | -
riboflavin transporter | Riboflavin [chloroplast] → Riboflavin [cytosol] | several | - | - | -
trans-zeatin riboside transporter, precursor for zeatin/cytokininin production | trans-Zeatin riboside [chloroplast] → trans-Zeatin riboside [cytosol] | several | - | - | -
Xanthoxin transporter, precursor for ABA production | Xanthoxin [chloroplast] → Xanthoxin [cytosol] | several | - | - | -
t_CLT | gamma-L-Glutamyl-L-cysteine [chloroplast] → gamma-L-Glutamyl-L-cysteine [cytosol] | several | - | - | -
t_MEX | Maltose [chloroplast] → Maltose [cytosol] | several | - | - | -
t_XPT_E4P | Orthophosphate [chloroplast] + D-Erythrose 4-phosphate [cytosol] → Orthophosphate [cytosol] + Erythrose 4-phosphate [chloroplast] | several | - | - | -
t_XPT_R5P | Orthophosphate [chloroplast] + D-Ribulose 5-phosphate [cytosol] → Orthophosphate [cytosol] + Ribulose 5-phosphate [chloroplast] | several | - | - | -
t_XPT_X5P | Orthophosphate [chloroplast] + D-Xylulose 5-phosphate [cytosol] → Orthophosphate [cytosol] + Xylulose 5-phosphate [chloroplast] | several | - | - | -
t_pGlcT | Glucose [chloroplast] → Glucose [cytosol] | several | - | - | -
AC diffusion | Acetate [cytosol] → Acetate [chloroplast] | several | - | - | -
AC diffusion (reversible) | Acetate [chloroplast] → Acetate [cytosol] | several | - | - | -
Brittle1 protein transporter | Adenosine 5-monophosphate [chloroplast] → Adenosine 5-monophosphate [cytosol] | several | - | - | -
NAD transporter (reversible) | Adenosine 5-monophosphate [cytosol] + Nicotinamide adenine dinucleotide [chloroplast] → Adenosine 5-monophosphate [chloroplast] + Nicotinamide adenine dinucleotide [cytosol] | several | - | - | -
NAD transporter | Adenosine 5-monophosphate [chloroplast] + Nicotinamide adenine dinucleotide [cytosol] → Adenosine 5-monophosphate [cytosol] + Nicotinamide adenine dinucleotide [chloroplast] | several | - | - | -
Brittle1 protein transporter | Adenosine 5-diphosphate [chloroplast] → Adenosine 5-diphosphate [cytosol] | several | - | - | -
NAD transporter (reversible) | Adenosine 5-diphosphate [cytosol] + Nicotinamide adenine dinucleotide [chloroplast] → Adenosine 5-diphosphate [chloroplast] + Nicotinamide adenine dinucleotide [cytosol] | several | - | - | -
NAD transporter | Adenosine 5-diphosphate [chloroplast] + Nicotinamide adenine dinucleotide [cytosol] → Adenosine 5-diphosphate [cytosol] + Nicotinamide adenine dinucleotide [chloroplast] | several | - | - | -
t_NTT (reversible) | Adenosine 5-triphosphate [chloroplast] + Adenosine 5-diphosphate [cytosol] → Adenosine 5-triphosphate [cytosol] + Adenosine 5-diphosphate [chloroplast] | several | - | - | -
Nucleotide transporter | Adenosine 5-triphosphate [cytosol] + Adenosine 5-diphosphate [chloroplast] + Orthophosphate [chloroplast] → Adenosine 5-triphosphate [chloroplast] + Adenosine 5-diphosphate [cytosol] + Orthophosphate [cytosol] | several | - | - | -
Brittle1 protein transporter | Adenosine 5-triphosphate [chloroplast] → Adenosine 5-triphosphate [cytosol] | several | - | - | -
Import Pi | 3 H2O, water [cytosol] + 3 Adenosine 5-triphosphate [cytosol] → 3 Adenosine 5-diphosphate [cytosol] + 2 Orthophosphate [cytosol] + Orthophosphate [chloroplast] + 3 H+, proton [chloroplast] | several | - | - | -
transport, PC (reversible) | H+, proton [chloroplast] → H+, proton [cytosol] | several | - | - | -
transport, PC | H+, proton [cytosol] → H+, proton [chloroplast] | several | - | - | -
Tr_Pyr_H_hc (reversible) | Pyruvate [chloroplast] + H+, proton [chloroplast] → Pyruvate [cytosol] + H+, proton [cytosol] | several | - | - | -
Tr_Pyr_H_hc | Pyruvate [cytosol] + H+, proton [cytosol] → Pyruvate [chloroplast] + H+, proton [chloroplast] | several | - | - | -
Tr_Pyr_Mal_hc | Pyruvate [chloroplast] + Malate [cytosol] → Pyruvate [cytosol] + Malate [chloroplast] | several | - | - | -
Tr_Pyr_Mal_hc (reversible) | Pyruvate [cytosol] + Malate [chloroplast] → Pyruvate [chloroplast] + Malate [cytosol] | several | - | - | -
t_DiT2 | Glutamate [chloroplast] + Malate [cytosol] → Glutamate [cytosol] + Malate [chloroplast] | several | - | - | -
Glu importer | Glutamate [cytosol] → Glutamate [chloroplast] | several | - | - | -
t_DiT1 | alpha-Ketoglutarate, 2-Oxoglutarate [cytosol] + Malate [chloroplast] → alpha-Ketoglutarate, 2-Oxoglutarate [chloroplast] + Malate [cytosol] | several | - | - | -
t_DiT1b | Oxaloacetate [cytosol] + Malate [chloroplast] → Oxaloacetate [chloroplast] + Malate [cytosol] | several | - | - | -
transport, Uracil | H+, proton [cytosol] + Uracil [cytosol] → H+, proton [chloroplast] + Uracil [chloroplast] | several | - | ATN13_5G12460 | -
t_NTT | Adenosine 5-triphosphate [cytosol] + Adenosine 5-diphosphate [chloroplast] → Adenosine 5-triphosphate [chloroplast] + Adenosine 5-diphosphate [cytosol] | several | - | - | -
transport, CMP | Cytidine 5-monophosphate [chloroplast] → Cytidine 5-monophosphate [cytosol] | several | - | - | -
transport, CMP (reversible) | Cytidine 5-monophosphate [cytosol] → Cytidine 5-monophosphate [chloroplast] | several | - | - | -
CO2 diffusion | CO2, carbon dioxide [cytosol] → CO2, carbon dioxide [chloroplast] | several | - | - | -
CO2 diffusion (reversible) | CO2, carbon dioxide [chloroplast] → CO2, carbon dioxide [cytosol] | several | - | - | -
transport, CTP | Cytidine triphosphate [cytosol] → Cytidine triphosphate [chloroplast] | several | - | - | -
transport, CTP (reversible) | Cytidine triphosphate [chloroplast] → Cytidine triphosphate [cytosol] | several | - | - | -
transport, CAs | N-Carbamoyl-L-aspartate [chloroplast] → N-Carbamoyl-L-aspartate [cytosol] | several | - | - | -
transport, CAs (reversible) | N-Carbamoyl-L-aspartate [cytosol] → N-Carbamoyl-L-aspartate [chloroplast] | several | - | - | -
transport, dAD | (R)-N6-dihydrolipoyl-L-lysyl-(protein) [cytosol] → (R)-N6-dihydrolipoyl-L-lysyl-(protein) [chloroplast] | several | - | - | -
transport, dAD (reversible) | (R)-N6-dihydrolipoyl-L-lysyl-(protein) [chloroplast] → (R)-N6-dihydrolipoyl-L-lysyl-(protein) [cytosol] | several | - | - | -
transport, GDP | Guanosine diphosphate [cytosol] → Guanosine diphosphate [chloroplast] | several | - | - | -
transport, GDP (reversible) | Guanosine diphosphate [chloroplast] → Guanosine diphosphate [cytosol] | several | - | - | -
transport, PC | [GP0101] PC(16:0/18:2(9Z,12Z)) [cytosol] → [GP0101] PC(16:0/18:2(9Z,12Z)) [outerChloroplastEnvelopeMembrane] | several | - | - | -
transport, PC (reversible) | [GP0101] PC(16:0/18:2(9Z,12Z)) [outerChloroplastEnvelopeMembrane] → [GP0101] PC(16:0/18:2(9Z,12Z)) [cytosol] | several | - | - | -
transport, PC | [GP0101] PC(18:1(9Z)_18:2(9Z,12Z)) [cytosol] → [GP0101] PC(18:1(9Z)_18:2(9Z,12Z)) [outerChloroplastEnvelopeMembrane] | several | - | - | -
transport, PC (reversible) | [GP0101] PC(18:1(9Z)_18:2(9Z,12Z)) [outerChloroplastEnvelopeMembrane] → [GP0101] PC(18:1(9Z)_18:2(9Z,12Z)) [cytosol] | several | - | - | -
transport, PC | [GP0101] PC(18:2(9Z,12Z)/18:2(9Z,12Z)) [cytosol] → [GP0101] PC(18:2(9Z,12Z)/18:2(9Z,12Z)) [outerChloroplastEnvelopeMembrane] | several | - | - | -
transport, PC (reversible) | [GP0101] PC(18:2(9Z,12Z)/18:2(9Z,12Z)) [outerChloroplastEnvelopeMembrane] → [GP0101] PC(18:2(9Z,12Z)/18:2(9Z,12Z)) [cytosol] | several | - | - | -
transport, GTP | Guanosine triphosphate [cytosol] → Guanosine triphosphate [chloroplast] | several | - | - | -
transport, GTP (reversible) | Guanosine triphosphate [chloroplast] → Guanosine triphosphate [cytosol] | several | - | - | -
H2O diffusion | H2O, water [cytosol] → H2O, water [chloroplast] | several | - | - | -
H2O diffusion (reversible) | H2O, water [chloroplast] → H2O, water [cytosol] | several | - | - | -
H2S diffusion | Hydrosulfide [cytosol] → Hydrosulfide [chloroplast] | several | - | - | -
H2S diffusion (reversible) | Hydrosulfide [chloroplast] → Hydrosulfide [cytosol] | several | - | - | -
transport, MOB | 3-Methyl-2-oxobutanoate [chloroplast] → 3-Methyl-2-oxobutanoate [cytosol] | several | - | - | -
transport, MOB (reversible) | 3-Methyl-2-oxobutanoate [cytosol] → 3-Methyl-2-oxobutanoate [chloroplast] | several | - | - | -
transport, NAR | Nicotinic acid ribonucleotide [chloroplast] → Nicotinic acid ribonucleotide [cytosol] | several | - | - | -
transport, NAR (reversible) | Nicotinic acid ribonucleotide [cytosol] → Nicotinic acid ribonucleotide [chloroplast] | several | - | - | -
O2 diffusion | O2, oxygen [cytosol] → O2, oxygen [chloroplast] | several | - | - | -
O2 diffusion (reversible) | O2, oxygen [chloroplast] → O2, oxygen [cytosol] | several | - | - | -
transport, OPDA | [FA0201] FA 18:4;O [(15Z)-12-Oxophyto-10,15-dienoate] [chloroplastMembrane] → [FA0201] FA 18:4;O [(15Z)-12-Oxophyto-10,15-dienoate] [cytosol] | several | - | - | -
transport, OPDA (reversible) | [FA0201] FA 18:4;O [(15Z)-12-Oxophyto-10,15-dienoate] [cytosol] → [FA0201] FA 18:4;O [(15Z)-12-Oxophyto-10,15-dienoate] [chloroplastMembrane] | several | - | - | -
transport, SA | Shikimate [chloroplast] → Shikimate [cytosol] | several | - | - | -
transport, SA (reversible) | Shikimate [cytosol] → Shikimate [chloroplast] | several | - | - | -
SO4 diffusion | Sulfate [cytosol] → Sulfate [chloroplast] | several | - | - | -
SO4 diffusion (reversible) | Sulfate [chloroplast] → Sulfate [cytosol] | several | - | - | -
TP/Pi translocator | Orthophosphate [cytosol] + 3-Phosphoglycerate [chloroplast] → Orthophosphate [chloroplast] + 3-Phosphoglycerate [cytosol] | several | - | - | -
TP/Pi translocator (reversible) | Orthophosphate [chloroplast] + 3-Phosphoglycerate [cytosol] → Orthophosphate [cytosol] + 3-Phosphoglycerate [chloroplast] | several | - | - | -
t TPT DAP | Orthophosphate [cytosol] + glycerone phosphate [chloroplast] + 3-Phosphoglycerate [cytosol] → Orthophosphate [chloroplast] + Dihydroxyacetone phosphate [cytosol] + 3-Phosphoglycerate [chloroplast] | several | - | - | -
TP/Pi translocator (reversible) | Orthophosphate [chloroplast] + Dihydroxyacetone phosphate [cytosol] → Orthophosphate [cytosol] + glycerone phosphate [chloroplast] | several | - | - | -
TP/Pi translocator | Orthophosphate [cytosol] + glycerone phosphate [chloroplast] → Orthophosphate [chloroplast] + Dihydroxyacetone phosphate [cytosol] | several | - | - | -
t TPT G3P | Orthophosphate [cytosol] + Glyceraldehyde 3-phosphate [chloroplast] + 3-Phosphoglycerate [cytosol] → Orthophosphate [chloroplast] + Glyceraldehyde 3-phosphate [cytosol] + 3-Phosphoglycerate [chloroplast] | several | - | - | -
TP/Pi translocator (reversible) | Orthophosphate [chloroplast] + Glyceraldehyde 3-phosphate [cytosol] → Orthophosphate [cytosol] + Glyceraldehyde 3-phosphate [chloroplast] | several | - | - | -
TP/Pi translocator | Orthophosphate [cytosol] + Glyceraldehyde 3-phosphate [chloroplast] → Orthophosphate [chloroplast] + Glyceraldehyde 3-phosphate [cytosol] | several | - | - | -
adomet / adohcy exchange | Adenosylhomocysteine [cytosol] + S-Adenosylmethionine [chloroplast] → Adenosylhomocysteine [chloroplast] + S-Adenosylmethionine [cytosol] | several | - | - | -
adomet / adohcy exchange (reversible) | Adenosylhomocysteine [chloroplast] + S-Adenosylmethionine [cytosol] → Adenosylhomocysteine [cytosol] + S-Adenosylmethionine [chloroplast] | several | - | - | -
transport, beta-GG | 3-beta-D-Galactosyl-sn-glycerol [chloroplast] → 3-beta-D-Galactosyl-sn-glycerol [cytosol] | several | - | - | -
transport, beta-GG (reversible) | 3-beta-D-Galactosyl-sn-glycerol [cytosol] → 3-beta-D-Galactosyl-sn-glycerol [chloroplast] | several | - | - | -
transport, tRNA | tRNA(Glu) [cytosol] → tRNA(Glu) [chloroplast] | several | - | - | -
transport, tRNA (reversible) | tRNA(Glu) [chloroplast] → tRNA(Glu) [cytosol] | several | - | - | -
glycolate transporter | Glycolate [chloroplast] → Glycolate [cytosol] + photorespiration exchange constraint [chloroplast] | several | - | - | -
glycolate transporter (reversible) | Glycolate [cytosol] + photorespiration exchange constraint [chloroplast] → Glycolate [chloroplast] | several | - | - | -
glycerate transporter (reversible) | D-glycerate [cytosol] + photorespiration exchange constraint [chloroplast] → Glycerate [chloroplast] | several | - | - | -
glycerate transporter | Glycerate [chloroplast] → D-glycerate [cytosol] + photorespiration exchange constraint [chloroplast] | several | - | - | -
t_PPT | Orthophosphate [chloroplast] + Phosphoenolpyruvate [cytosol] → Orthophosphate [cytosol] + Phosphoenolpyruvate [chloroplast] | several | - | - | -
t_PPT (reversible) | Orthophosphate [cytosol] + Phosphoenolpyruvate [chloroplast] → Orthophosphate [chloroplast] + Phosphoenolpyruvate [cytosol] | several | - | - | -